Pyrimidine catabolism in Pseudomonas aeruginosa E2
Subsystem of AGORA2 Pseudomonas aeruginosa E2, a genome-scale metabolic model of Pseudomonas aeruginosa E2, version 2.01. It holds 19 reactions and 19 genes.
Reactions are grouped by the subsystem they have in other AGORA2 strains.

1. ATP:2-deoxy-5-hydroxymethylcytidine-5-diphosphate phosphotransferase (2DOHMC5DPT)
   2-Deoxy-5-hydroxymethylcytidine-5-diphosphate + ATP ⇌ 2-Deoxy-5-hydroxymethylcytidine-5-triphosphate + ADP  (cytoplasm)
   Genes: WP_003092811.1

2. Cytosine Deaminase (CSND), EC 3.5.4.1
   cytosine + H2O + H+ → Ammonium + uracil  (cytoplasm)
   Genes: P998_RS29600 or WP_003084657.1

3. Dihydropyrimidinase (5, 6-Dihydrouracil) (DHPM1), EC 3.5.2.2
   5,6-dihydrouracil + H2O → N-carbamoyl-beta-alaninate + H+  (cytoplasm)
   Genes: P998_RS29580 or P998_RS07445 or P998_RS34750

4. B-Ureidopropionase (UPPN), EC 3.5.1.6
   N-carbamoyl-beta-alaninate + H2O + 2 H+ → beta-alanine + CO2 + Ammonium  (cytoplasm)
   Genes: P998_RS29570

5. Dihydropyrimidinase (Dihydrothymine) (DHPM2), EC 3.5.2.2
   5,6-dihydrothymine + H2O → 3-Ureidoisobutyrate + H+  (cytoplasm)
   Genes: P998_RS29580 or P998_RS34750 or P998_RS07445

6. Beta-Ureidopropionase (D-3-Amino-Isobutanoate Forming) (BUP2)
   3-Ureidoisobutyrate + H2O + 2 H+ → D-3-Amino-isobutanoate + CO2 + Ammonium  (cytoplasm)
   Genes: P998_RS29570

7. Dihydrothymin Dehydrogenase (NADP) (DURAD2), EC 1.3.1.2
   5,6-dihydrothymine + NADP+ ⇌ H+ + NADPH + Thymine  (cytoplasm)
   Genes: P998_RS29590

8. Thymidine Phosphorylase (TMDPP), EC 2.4.2.2, 2.4.2.4
   phosphate + Thymidine ⇌ 2-Deoxy-D-ribose 1-phosphate + Thymine  (cytoplasm)
   Genes: P998_RS33020

9. dihydrouracil dehydrogenase (NADP) irreversible (DURADi)
   5,6-dihydrouracil + NADP+ → H+ + NADPH + uracil  (cytoplasm)
   Genes: P998_RS29590

10. DUTP Diphosphatase (DUTPDP), EC 3.6.1.-, 3.6.1.23, 3.6.1.9
   dUTP + H2O → dUMP + H+ + Diphosphate  (cytoplasm)
   Genes: P998_RS28260 or WP_003098293.1 or P998_RS18540 or WP_003113476.1

11. 5-Nucleotidase (dUMP) (NTD1), EC 3.1.3.5, 3.1.3.89
   dUMP + H2O → Deoxyuridine + phosphate  (cytoplasm)
   Genes: WP_003106611.1 or P998_RS09905

12. 5-Methylcytosine aminohydrolase (MCSNAH1r), EC 3.5.4.1
   5-Methylcytosine + H2O + H+ → Ammonium + Thymine  (cytoplasm)
   Genes: P998_RS29600 or WP_003084657.1

13. 5-Nucleotidase (dCMP) (NTD3), EC 3.1.3.5, 3.1.3.89
   dCMP + H2O → Deoxycytidine + phosphate  (cytoplasm)
   Genes: WP_003106611.1

14. Deoxycytidine Deaminase (DCYTD), EC 3.5.4.5
   Deoxycytidine + H2O + H+ → Deoxyuridine + Ammonium  (cytoplasm)
   Genes: P998_RS19385

15. 5-Nucleotidase (CMP) (NTD4), EC 3.1.3.5, 3.1.3.91
   CMP + H2O → Cytidine + phosphate  (cytoplasm)
   Genes: WP_003106611.1

16. Cytidine Deaminase (CYTD), EC 3.5.4.5
   Cytidine + H2O + H+ → Ammonium + Uridine  (cytoplasm)
   Genes: P998_RS19385

17. 5-Nucleotidase (dTMP) (NTD5), EC 3.1.3.35, 3.1.3.5, 3.1.3.89
   dTMP + H2O → phosphate + Thymidine  (cytoplasm)
   Genes: WP_003106611.1

18. P1,P4-Bis(5-nucleosyl)-tetraphosphate nucleotidohydrolase (UP4GH), EC 3.6.1.17
   H2O + P1,P4-Bis(5-uridyl) tetraphosphate; UppppU ⇌ 2 H+ + UMP + UTP  (cytoplasm)
   Genes: P998_RS21760 or P998_RS28590 or P998_RS11480

19. 5-Nucleotidase (UMP) (NTD2), EC 3.1.3.5
   H2O + UMP → phosphate + Uridine  (cytoplasm)
   Genes: WP_003106611.1